A KEGG organism pathway
Organism: Vibrio sp. sp1 (Prokaryotes > Bacteria > other Gammaproteobacteria > Vibrio)
Derived from the reference map by orthology, which does not show that the pathway is active here.

Interactions and regulation (reference wiring, genes placed by orthology)
* sapA binds H9L11_12780 [sapB].
* cpxA activates H9L11_05545 [cpxR]/H9L11_16520 [cpxR].
* H9L11_05545 [cpxR]/H9L11_16520 [cpxR] induces expression of H9L11_05320 [amiABC], H9L11_18565 [ldtA_B_C_E], H9L11_08990 [degP], H9L11_06670 [dsbA]/H9L11_23200 [dsbA] and H9L11_02950 [PPIA].
* H9L11_12770 [sapD] binds H9L11_12780 [sapB].
* H9L11_12765 [sapF] binds H9L11_12775 [sapC].
* vmeP group (vmeP, vmeY, H9L11_07045 [acrA], H9L11_11735 [acrA], H9L11_12400 [acrA]) binds vmeD group (vmeD, vmeF, vmeQ, vmeZ, H9L11_12405 [acrB]).
* The complex of vmeP group + vmeD group binds tolC group (tolC, H9L11_00290 [tolC], H9L11_01225 [tolC], H9L11_19655 [tolC]).
* lpxA activates KDO2-lipid A.

Genes
* H9L11_23235: phosphoethanolamine--lipid
* sapA (H9L11_12785): (GenBank) peptide ABC transporter substrate-binding protein SapA [K19226]
* H9L11_12780: ABC transporter permease subunit [K19227]
* H9L11_12775: ABC transporter permease subunit [K19228]
* H9L11_12770: ATP-binding cassette domain-containing protein [K19229]
* H9L11_12765: ATP-binding cassette domain-containing protein [K19230]
* cpxA (H9L11_05550): (GenBank) envelope stress sensor histidine kinase CpxA [K07640; EC 2.7.13.3]
* H9L11_05545: response regulator [K07662]
* H9L11_16520: response regulator transcription factor [K07662]
* H9L11_05320: N-acetylmuramoyl-L-alanine amidase [K01448; EC 3.5.1.28]
* H9L11_18565: L,D-transpeptidase family protein [K19236]
* H9L11_08990: Do family serine endopeptidase [K04771; EC 3.4.21.107]
* H9L11_06670: thiol:disulfide interchange protein DsbA/DsbL [K03673; EC 1.8.4.15]
* H9L11_23200: thiol:disulfide interchange protein DsbA/DsbL [K03673; EC 1.8.4.15]
* H9L11_02950: peptidyl-prolyl cis-trans isomerase [K03767; EC 5.2.1.8]
* H9L11_07045: efflux RND transporter periplasmic adaptor subunit [K03585]
* H9L11_11735: efflux RND transporter periplasmic adaptor subunit [K03585]
* H9L11_12400: efflux RND transporter periplasmic adaptor subunit [K03585]
* vmeP (H9L11_19260): (GenBank) efflux RND transporter periplasmic adaptor subunit VmeP [K03585]
* vmeY (H9L11_22865): (GenBank) multidrug efflux RND transporter periplasmic adaptor subunit VmeY [K03585]
* vmeD (H9L11_07040): (GenBank) multidrug efflux RND transporter permease subunit VmeD [K18138]
* vmeF (H9L11_11740): (GenBank) multidrug efflux RND transporter permease subunit VmeF [K18138]
* H9L11_12405: efflux RND transporter permease subunit [K18138]
* vmeQ (H9L11_19265): (GenBank) efflux RND transporter permease subunit VmeQ [K18138]
* vmeZ (H9L11_22860): (GenBank) multidrug efflux RND transporter permease subunit VmeZ [K18138]
* H9L11_00290: TolC family protein [K12340]
* H9L11_01225: TolC family protein [K12340]
* tolC (H9L11_08950): (GenBank) outer membrane channel protein TolC [K12340]
* H9L11_19655: TolC family protein [K12340]
* lpxA (H9L11_02670): (GenBank) acyl-ACP--UDP-N-acetylglucosamine O-acyltransferase [K00677; EC 2.3.1.129]

This pathway is Cationic antimicrobial peptide (CAMP) resistance - Vibrio sp. sp1.
KEGG pathway vip01503
Class: Human Diseases > Drug resistance: antimicrobial

Cationic antimicrobial peptides (CAMPs) play an important role in host defense against microbial infection and are key components of the innate immune response. These are found among all classes of life ranging from prokaryotes to humans. In addition to the natural peptides, thousands of synthetic variants have been produced. CAMPs weaken the integrity of the bacterial inner and outer membranes and subsequently kill bacterial cells. On the other hand, bacteria have developed a number of mechanisms against CAMPs. These resistance mechanisms include decreased affinity to CAMPs by substitution of anionic cell surface constituents with cationic molecules; biosynthesis and crosslinking of cell envelope components; external trapping mechanisms that bind or neutralize the CAMPs by direct secretion of proteins, or the release of CAMPs binding molecules from the host cell surface; membrane efflux pumps; and production of peptidases.
